Pentose phosphate pathway in Bacillus subtilis subsp. subtilis str. 168
Subsystem of TrH1_transposed_filled_constrained (YahyaFarooqi/AntiGEM), a genome-scale metabolic model of Bacillus subtilis subsp. subtilis str. 168. It holds 5 reactions and 4 genes.
The model file names no subsystems; reactions are grouped by the subsystem or pathway that their identifiers have in BiGG, VMH, KEGG or MetaCyc, so a group may be only a fragment of its pathway.

- D-Xylulose 5-phosphate → D-Ribulose 5-phosphate in the cytosol. Ribulose 5-phosphate 3-epimerase (EC 5.1.3.1), encoded by rpe.
- D-Ribulose 5-phosphate → Alpha-D-Ribose 5-phosphate in the cytosol. Ribose-5-phosphate isomerase (EC 5.3.1.6), encoded by rpiB.
- D-Erythrose 4-phosphate + D-Fructose 6-phosphate → Glyceraldehyde 3-phosphate + Sedoheptulose 7-phosphate in the cytosol. Transaldolase (EC 2.2.1.2), encoded by tal.
- Glyceraldehyde 3-phosphate + Sedoheptulose 7-phosphate → Alpha-D-Ribose 5-phosphate + D-Xylulose 5-phosphate in the cytosol. Transketolase (EC 2.2.1.1), encoded by tktA.
- D-Fructose 6-phosphate + Glyceraldehyde 3-phosphate → D-Erythrose 4-phosphate + D-Xylulose 5-phosphate in the cytosol. Transketolase (EC 2.2.1.1), encoded by tktA.